Cardiolipin Biosynthesis CL(22:6(4Z,7Z,10Z,13Z,16Z,19Z)/22:6(4Z,7Z,10Z,13Z,16Z,19Z)/16:1(9Z)/22:5(7Z,10Z,13Z,16Z,19Z)) (SMP0344821)

Organism: Mus musculus
Category: Metabolite Pathway / Metabolic

Description:
Cardiolipin (CL) is an important component of the inner mitochondrial membrane where it constitutes about 20% of the total lipid composition. It is essential for the optimal function of numerous enzymes that are involved in mitochondrial energy metabolism (Wikipedia). Cardiolipin biosynthesis occurs mainly in the mitochondria, but there also exists an alternative synthesis route for CDP-diacylglycerol that takes place in the endoplasmic reticulum. This second route may supplement this pathway. All membrane-localized enzymes are coloured dark green in the image. First, dihydroxyacetone phosphate (or glycerone phosphate) from glycolysis is used by the cytosolic enzyme glycerol-3-phosphate dehydrogenase [NAD(+)] to synthesize sn-glycerol 3-phosphate. Second, the mitochondrial outer membrane enzyme glycerol-3-phosphate acyltransferase esterifies an acyl-group to the sn-1 position of sn-glycerol 3-phosphate to form 1-acyl-sn-glycerol 3-phosphate (lysophosphatidic acid or LPA). Third, the enzyme 1-acyl-sn-glycerol-3-phosphate acyltransferase converts LPA into phosphatidic acid (PA or 1,2-diacyl-sn-glycerol 3-phosphate) by esterifying an acyl-group to the sn-2 position of the glycerol backbone. PA is then transferred to the inner mitochondrial membrane to continue cardiolipin synthesis. Fourth, magnesium-dependent phosphatidate cytidylyltransferase catalyzes the conversion of PA into CDP-diacylglycerol. Fifth, CDP-diacylglycerol--glycerol-3-phosphate 3-phosphatidyltransferase synthesizes phosphatidylglycerophosphate (PGP). Sixth, phosphatidylglycerophosphatase and protein-tyrosine phosphatase dephosphorylates PGP to form phosphatidylglycerol (PG). Last, cardiolipin synthase catalyzes the synthesis of cardiolipin by transferring a phosphatidyl group from a second CDP-diacylglycerol to PG. It requires a divalent metal cation cofactor.

References:
PMID 3027100, PMID 3755721, PMID 3015943, PMID 1721057, PMID 16682971, PMID 16141072